sucrose synthesis in Arabidopsis thaliana
Subsystem of Arnold2014_fum2_Cntl_Loopless_Cyclic (HAHerrmann/FluxSamplingCol0Fum2), a genome-scale metabolic model of Arabidopsis thaliana. It holds 4 reactions and 6 genes.

1. F6P kinase, EC 2.7.1.105
   Fructose 6-phosphate + ATP => ADP + Fructose 2,6-bisphosphate + H+, proton  (cytosol)
   Genes: 4*(F2KP [AT1G07110]) Closed in the default model.

2. F26BP phosphorylase, EC 3.1.3.46
   Fructose 2,6-bisphosphate + H2O, water => Fructose 6-phosphate + Orthophosphate  (cytosol)
   Genes: 4*(F2KP [AT1G07110]) Closed in the default model.

3. S6P synthase, EC 2.4.1.14
   UDP-Glucose + Fructose 6-phosphate => Uridine diphosphate + Sucrose-6-phosphate  (cytosol)
   Genes: 2*(SPS1F [AT5G20280]) or 4*(SPS1F [AT5G20280]) Closed in the default model.

4. S6P phosphorylase, EC 3.1.3.24
   Sucrose-6-phosphate + H2O, water => Orthophosphate + Sucrose  (cytosol)
   Genes: 2*(AT2G35840 or SPP2 [AT3G52340]) Closed in the default model.